EMBL GEMs Jonquetella anthropi DSM 22815: 4 hydroxyphenylacetate catabolism
Organism: Jonquetella anthropi DSM 22815
4 reactions and 1 gene.
The model file names no subsystems; reactions are grouped by the subsystem or pathway that their identifiers have in BiGG, VMH, KEGG or MetaCyc, so a group may be only a fragment of its pathway.

1. 4 hydroxyphenylacetate 3 monooxygenase FADH2, EC 1.14.14.9
   Flavin adenine dinucleotide reduced + O2 + 4-Hydroxyphenylacetate => Flavin adenine dinucleotide oxidized + H2O + 3-4-Dihydroxyphenylacetate  (cytosol)

2. 3 4 dihydroxyphenylacetate 2 3 dioxygenase, EC 1.13.11.15
   O2 + 3-4-Dihydroxyphenylacetate => H+ + 2-Hydroxy-5-carboxymethylmuconate-Semialdehyde  (cytosol)

3. 5 carboxymethyl 2 hydroxymuconate delta isomerase, EC 5.3.3.10
   5-Carboxymethyl-2-hydroxymuconate => 5-Carboxy-2-oxohept-3-enedioate  (cytosol)

4. 5 carboxy 2 oxohept 3 enedioate decarboxylation
   H+ + 5-Carboxy-2-oxohept-3-enedioate => CO2 + 2-Hydroxyhepta-2-4-dienedioate  (cytosol)
   Genes: WP_008520328.1